# Glyoxylate and dicarboxylate metabolism - Methanothermobacter sp. KEPCO-1
KEGG pathway metk00630
Organism: Methanothermobacter sp. KEPCO-1 (Prokaryotes > Archaea > Methanobacteriota > Methanothermobacter)
Derived from the reference map by orthology, which does not show that the pathway is active here.
Class: Metabolism > Carbohydrate metabolism

Reactions:
Acetyl-CoA => Acetoacetyl-CoA. 2 Acetyl-CoA <=> CoA + Acetoacetyl-CoA (R00238, EC 2.3.1.9). Catalysed by acetyl-CoA C-acetyltransferase: FVF72_07580.
2-Phosphoglycolate => Glycolate. 2-Phosphoglycolate + H2O <=> Glycolate + Orthophosphate (R01334, EC 3.1.3.18). Catalysed by phosphoglycolate phosphatase: FVF72_06235.
Glycine => L-Serine. 5,10-Methylenetetrahydrofolate + Glycine + H2O <=> Tetrahydrofolate + L-Serine (R00945, EC 2.1.2.1). Catalysed by glycine hydroxymethyltransferase: FVF72_04680.
Glycine => Ammonia. Glycine + Tetrahydrofolate + NAD+ <=> 5,10-Methylenetetrahydrofolate + Ammonia + CO2 + NADH + H+ (R01221, EC 1.4.1.27). Catalysed by dihydrolipoyl dehydrogenase: FVF72_03400.
(S)-Malate <=> Oxaloacetate. (S)-Malate + NAD+ <=> Oxaloacetate + NADH + H+ (R00342, EC 1.1.1.37). Catalysed by malate dehydrogenase: FVF72_01345.
L-Glutamate => L-Glutamine. ATP + L-Glutamate + Ammonia <=> ADP + Orthophosphate + L-Glutamine (R00253, EC 6.3.1.2). Catalysed by glutamine synthetase: glnA (FVF72_03765).
Acetate => Acetyl-CoA. ATP + Acetate + CoA <=> AMP + Diphosphate + Acetyl-CoA (R00235, EC 6.2.1.1). Catalysed by acetyl-CoA synthetase: acs (FVF72_01220), acs (FVF72_03600), FVF72_08040.

Compounds on the reference map, across all species:
Oxygen; CO2; Ammonia; Pyruvate; Acetyl-CoA; L-Glutamate; 2-Oxoglutarate; Hydrogen peroxide; Acetate; Oxaloacetate; Glycine; Succinate; Glyoxylate; L-Aspartate; Formate; L-Glutamine; L-Serine; Succinyl-CoA; Propanoyl-CoA; Glycerone phosphate; Butanoyl-CoA; (S)-Malate; Citrate; Glycolate; Hydroxypyruvate; 3-Phospho-D-glycerate; Oxalate; D-Glycerate; Glycolaldehyde; Isocitrate; Oxalyl-CoA; Acetoacetyl-CoA; cis-Aconitate; meso-Tartaric acid; 2-Phospho-D-glycerate; (S)-Methylmalonyl-CoA; Formyl-CoA; Crotonoyl-CoA; Pentanoyl-CoA; (R,R)-Tartaric acid; Dihydroxyfumarate; 2-Phosphoglycolate; 4-Hydroxy-2-oxoglutarate; 2-Hydroxy-3-oxopropanoate; D-Ribulose 1,5-bisphosphate; (R)-Methylmalonyl-CoA; Ethylene glycol; Mesaconate; 3-Ethylmalate; 3-Oxalomalate; 3-Propylmalate; Formyl phosphate; 2-Hydroxy-3-oxoadipate; 2-Hydroxy-3-oxosuccinate; trans-2,3-Epoxysuccinate; (R)-3-Hydroxybutanoyl-CoA; L-threo-3-Methylaspartate; L-Malyl-CoA; Iminoaspartate; L-erythro-3-Methylmalyl-CoA; 2-Methylfumaryl-CoA; N-Formylderivatives; (2S)-Ethylmalonyl-CoA; (2S)-Methylsuccinyl-CoA; D-erythro-3-Hydroxyaspartate; (2R)-Ethylmalonyl-CoA; D-Ribulose 1-phosphate

Related pathways:
Glycolysis / Gluconeogenesis; Citrate cycle (TCA cycle); Pentose phosphate pathway; Fatty acid degradation; Purine metabolism; Alanine, aspartate and glutamate metabolism; Glycine, serine and threonine metabolism; Cysteine and methionine metabolism; Pyruvate metabolism; Carbon fixation by Calvin cycle; Vitamin B6 metabolism; Nitrogen metabolism
